Listeria_innocua_Clip11262_SEED_model (yw595/SEED): Glycerol and Glycerol-3-phosphate Uptake and Utilization
Organism: Listeria innocua Clip11262
7 reactions and 6 genes.

1. ATP:glycerol 3-phosphotransferase, EC 2.7.1.30
   ATP + Glycerol ⇌ ADP + Glycerol-3-phosphate  (cytosol)
   Genes: peg.1562

2. sn-Glycerol-3-phosphate:(acceptor) 2-oxidoreductase, EC 1.1.99.5
   FAD + Glycerol-3-phosphate ⇌ Glycerone-phosphate + FADH2  (cytosol)
   Genes: peg.1320

3. sn-Glycerol-3-phosphate:NADP+ 2-oxidoreductase, EC 1.1.1.94
   NADP + Glycerol-3-phosphate ⇌ NADPH + H+ + Glycerone-phosphate  (cytosol)
   Genes: peg.2037

4. sn-Glycerol-3-phosphate:NAD+ 2-oxidoreductase, EC 1.1.1.8
   NAD + Glycerol-3-phosphate ⇌ NADH + H+ + Glycerone-phosphate  (cytosol)
   Genes: peg.2037

5. sn-Glycero-3-phosphoethanolamine glycerophosphohydrolase, EC 3.1.4.46
   H2O + Glycerophosphoethanolamine ⇌ Glycerol-3-phosphate + Aminoethanol  (cytosol)
   Genes: (peg.1319) or (peg.621)

6. sn-Glycero-3-phosphocholine glycerophosphohydrolase, EC 3.1.4.46
   H2O + Glycerophosphocholine ⇌ Glycerol-3-phosphate + Choline  (cytosol)
   Genes: (peg.1319) or (peg.621)

7. Glycerol:NAD+ oxidoreductase, EC 1.1.1.6
   NAD + Glycerol ⇌ NADH + H+ + Glycerone  (cytosol)
   Genes: peg.1836

Genes: peg.1320, peg.1562, peg.1319, peg.621, peg.1836, peg.2037